Pathway: Chloroalkane and chloroalkene degradation - Mycoplasmopsis bovis PG45
KEGG pathway mbv00625
Organism: Mycoplasmopsis bovis PG45 (Prokaryotes > Bacteria > Mycoplasmatota > Mycoplasmopsis)
The steps and any description are KEGG's general ones. This genome's genes are matched to them by orthology.
Class: Metabolism > Xenobiotics biodegradation and metabolism

[Reactions]
trans-3-Chloro-2-propene-1-ol => trans-3-Chloroallyl aldehyde. trans-3-Chloro-2-propene-1-ol + NAD+ <=> trans-3-Chloroallyl aldehyde + NADH + H+ (R05233, EC 1.1.1.1). Catalysed by alcohol dehydrogenase, propanol-preferring: adh-1 (MBOVPG45_0514), adh-2 (MBOVPG45_0516).
cis-3-Chloro-2-propene-1-ol => cis-3-Chloroallyl aldehyde. cis-3-Chloro-2-propene-1-ol + NAD+ <=> cis-3-Chloroallyl aldehyde + NADH + H+ (R05234, EC 1.1.1.1). Catalysed by alcohol dehydrogenase, propanol-preferring: adh-1, adh-2.
